Pathway: Sphingolipid metabolism - Yersinia pseudotuberculosis IP 32953 (serotype 1)
KEGG pathway ypo00600
Organism: Yersinia pseudotuberculosis IP 32953 (serotype 1) (Prokaryotes > Bacteria > Enterobacteria > Yersinia)
The steps and any description are KEGG's general ones. This genome's genes are matched to them by orthology.
Class: Metabolism > Lipid metabolism

Reactions
- Digalactosylceramide => Galactosylceramide. Digalactosylceramide + H2O <=> Galactosylceramide + D-Galactose (R04019, EC 3.2.1.22). Catalysed by alpha-galactosidase: rafA (BZ17_897).
- Sulfatide => Galactosylceramide. Sulfatide + H2O <=> Galactosylceramide + Sulfate (R04856, EC 3.1.6.1). Catalysed by arylsulfatase: BZ17_3532.
- Lactosylceramide => Glucosylceramide. Lactosylceramide + H2O <=> Glucosylceramide + D-Galactose (R03355, EC 3.2.1.23). Catalysed by beta-galactosidase: BZ17_37.
- Gangliotriaosylceramide-II3 sulfate => Lactosylceramide sulfate. Gangliotriaosylceramide-II3 sulfate + H2O <=> Lactosylceramide sulfate + N-Acetyl-D-galactosamine (R12963, EC 3.2.1.52). Catalysed by hexosaminidase: chb (BZ17_1414).
- Globoside => alpha-D-Galactosyl-(1->4)-beta-D-galactosyl-(1->4)-beta-D-glucosyl-(1<->1)-ceramide. alpha-D-Galactosyl-(1->4)-beta-D-galactosyl-(1->4)-beta-D-glucosyl-(1<->1)-ceramide + N-Acetyl-D-galactosamine <=> Globoside + H2O (R04184, EC 3.2.1.52). Catalysed by hexosaminidase: chb.
- alpha-D-Galactosyl-(1->4)-beta-D-galactosyl-(1->4)-beta-D-glucosyl-(1<->1)-ceramide => Lactosylceramide. alpha-D-Galactosyl-(1->4)-beta-D-galactosyl-(1->4)-beta-D-glucosyl-(1<->1)-ceramide + H2O <=> D-Galactose + Lactosylceramide (R03618, EC 3.2.1.22). Catalysed by alpha-galactosidase: rafA.
- N-Acetyl-D-galactosaminyl-(N-acetylneuraminyl)-D-galactosyl-D-glucosylceramide => GM3. N-Acetyl-D-galactosaminyl-(N-acetylneuraminyl)-D-galactosyl-D-glucosylceramide + H2O <=> GM3 + N-Acetyl-D-galactosamine (R04586, EC 3.2.1.52). Catalysed by hexosaminidase: chb.
- GA2 => Lactosylceramide. GA2 + H2O <=> Lactosylceramide + N-Acetyl-D-galactosamine (R03492, EC 3.2.1.52). Catalysed by hexosaminidase: chb.
